Xenobiotics metabolism in Enterococcus faecalis TX0312
Subsystem of AGORA2 Enterococcus faecalis TX0312, a genome-scale metabolic model of Enterococcus faecalis TX0312, version 2.01. It holds 34 reactions and 31 genes.

1. 5-Amino-4-imidazole carboxylate synthase
   5-Aminoimidazole + Carbon dioxide <-> 4-Amino-5-imidazolecarboxylic acid + proton  (cytosol)
   Genes: WP_002355939.1

2. alcophosphamide:NAD+ oxidoreductase
   Aldophosphamide + proton + Nicotinamide adenine dinucleotide - reduced <-> Alcophosphamide + Nicotinamide adenine dinucleotide  (cytosol)
   Genes: WP_002354901.1 or HMPREF9508_RS15585 or HMPREF9508_RS14160 or WP_002406860.1

3. 2-carboxybenzaldehyde dehydrogenase
   Water + Nicotinamide adenine dinucleotide + o-Formylbenzoic acid <-> 2 proton + Nicotinamide adenine dinucleotide - reduced + Phthalate  (cytosol)
   Genes: WP_002381968.1 or HMPREF9508_RS11980

4. 3-Carboxy-2-hydroxymuconate semialdehyde decarboxylase
   2-Hydroxymuconate semialdehyde + Carbon dioxide <-> 3-Carboxy-2-hydroxymuconate semialdehyde + proton  (cytosol)
   Genes: WP_002355939.1

5. Cyanohydrin benzaldehyde-lyase
   Cyanohydrin <-> hydrogen cyanide + Ketone  (cytosol)
   Genes: WP_002354907.1

6. cyclic-imide amidohydrolase (decyclicizing)
   Water + 2,5-Pyrroledione <-> proton + Maleamate  (cytosol)
   Genes: HMPREF9508_RS07895 or WP_002356588.1

7. Bis(4-chlorophenyl)methane carboxylase
   Bis(4-chlorophenyl)methane + Carbon dioxide <-> Bis(4-chlorophenyl)acetate + proton  (cytosol)
   Genes: WP_002355939.1

8. cis-3-Chloro-2-propene-1-ol:NAD+ oxidoreductase
   cis-3-Chloro-2-propene-1-ol + Nicotinamide adenine dinucleotide <-> cis-3-Chloroallyl aldehyde + proton + Nicotinamide adenine dinucleotide - reduced  (cytosol)
   Genes: WP_002354901.1 or HMPREF9508_RS14160 or HMPREF9508_RS15585 or WP_002406860.1

9. Cyromazine hydrolase
   Cyclopropylmelamine + Water + proton <-> N-Cyclopropylammeline + Ammonium  (cytosol)
   Genes: HMPREF9508_RS08310

10. N-Cyclopropylammeline Hydrolase
   N-Cyclopropylammeline + Water + proton <-> N-Cyclopropylammelide + Ammonium  (cytosol)
   Genes: HMPREF9508_RS08310

11. N-Cyclopropylammelide Hydrolase
   N-Cyclopropylammelide + Water + proton <-> Cyanuric acid + Cyclopropylamine  (cytosol)
   Genes: HMPREF9508_RS08310

12. Cephalosporin-C acetylhdrolase
   Cephalosporin C + Water <-> Acetate + Deacetylcephalosporin C + proton  (cytosol)
   Genes: WP_002383919.1

13. Dichloromethane chloride-lyase (chloride-hydrolysing)
   Dichloromethane + Water <-> 2 Hydrochloric Acid + formaldehyde  (cytosol)
   Genes: HMPREF9508_RS07475

14. formaldehyde:NAD+ oxidoreductase (mycothiol-formylating)
   formaldehyde + Mycothiol + Nicotinamide adenine dinucleotide <-> proton + Nicotinamide adenine dinucleotide - reduced + S-Formylmycothiol  (cytosol)
   Genes: HMPREF9508_RS11980 or WP_002381968.1

15. 5-deoxy-5-fluorocytidine aminohydrolase
   5-Deoxy-5-fluorocytidine + Water + proton <-> 5-Deoxy-5-fluorouridine + Ammonium  (cytosol)
   Genes: HMPREF9508_RS15995

16. N-Formimino-L-aspartate hydroxylase
   N-Formimino-L-aspartate <-> Water + Imidazolone acetate  (cytosol)
   Genes: HMPREF9508_RS16260 or HMPREF9508_RS04100 or WP_002386203.1

17. N-Formimino-L-aspartate iminohydrolase
   Water + N-Formimino-L-aspartate <-> N-Formyl-L-aspartate + Ammonium  (cytosol)
   Genes: HMPREF9508_RS04040

18. ATP:5-fluorodeoxyuridine 5-phosphotransferase
   5-Fluorodeoxyuridine + ATP <-> 5-Fluorodeoxyuridine monophosphate + ADP  (cytosol)
   Genes: WP_002386031.1

19. 5-fluorouridine monophosphate:diphosphate phospho-alpha-D-ribosyl-transferase
   5-Fluorouracil + proton + 5-Phospho-alpha-D-ribose 1-diphosphate <-> 5-Fluorouridine monophosphate + Diphosphate  (cytosol)
   Genes: WP_002357291.1 or HMPREF9508_RS14865 or WP_002385863.1

20. 2-Hydroxy-cyclohexan-1-one amidohydrolase
   epsilon-Caprolactam + Water <-> 6-Aminohexanoate  (cytosol)
   Genes: HMPREF9508_RS04100 or WP_002386203.1 or HMPREF9508_RS16260

21. 2-Hydroxyisophthalate Decarboxylase
   proton + 2-Hydroxy-1,3-benzenedicarboxylic acid <-> Carbon dioxide + Salicylic acid, o-Hydroxybenzoic acid  (cytosol)
   Genes: WP_002355939.1

22. Trichloroethanol:NAD+ Oxidoreductase, EC 1.1.1.1
   Chloral Hydrate + proton + Nicotinamide adenine dinucleotide - reduced -> Trichloroethanol + Water + Nicotinamide adenine dinucleotide  (cytosol)
   Genes: WP_002406860.1 or HMPREF9508_RS15585 or HMPREF9508_RS14160 or WP_002354901.1
   KEGG R07105

23. 4-Hydroxymethylsalicylaldehyde: NAD+ Oxidoreductase
   2-Hydroxy-4-hydroxymethyl-benzaldehyde + Water + Nicotinamide adenine dinucleotide <-> 4-Hydroxymethylsalicylate + 2 proton + Nicotinamide adenine dinucleotide - reduced  (cytosol)
   Genes: WP_002381968.1 or HMPREF9508_RS11980

24. 1-Hydroxy-2-naphthaldehyde: NAD+ Oxidoreductase
   1-Hydroxy-2-naphthaldehyde + Water + Nicotinamide adenine dinucleotide <-> 1-Hydroxy-2-naphthoate + 2 proton + Nicotinamide adenine dinucleotide - reduced  (cytosol)
   Genes: HMPREF9508_RS11980 or WP_002381968.1

25. 4-hydroxy-5-phenyltetrahydro-1,3-oxazin-2-one:NAD+ oxidoreductase
   4-Hydroxy-5-phenyltetrahydro-1,3-oxazin-2-one + Nicotinamide adenine dinucleotide <-> 5-Phenyl-1,3-oxazinane-2,4-dione + proton + Nicotinamide adenine dinucleotide - reduced  (cytosol)
   Genes: HMPREF9508_RS15585 or HMPREF9508_RS14160 or WP_002406860.1 or WP_002354901.1

26. ATP:5-methyldeoxycytidine-5-phosphate phosphotransferase
   ATP + Deoxy-5-methylcytidylate <-> 5-Methyldeoxycytidine diphosphate + ADP  (cytosol)
   Genes: WP_002356761.1

27. 3-Methylsalicylaldehyde: NAD+ Oxidoreductase
   Water + 2-Hydroxy-3-methylbenzaldehyde + Nicotinamide adenine dinucleotide <-> 3-Methylsalicylate + 2 proton + Nicotinamide adenine dinucleotide - reduced  (cytosol)
   Genes: WP_002381968.1 or HMPREF9508_RS11980

28. 1-Naphthaldehyde: NAD+ Oxidoreductase
   1-Naphthaldehyde + Water + Nicotinamide adenine dinucleotide <-> alpha-Naphthoic acid + 2 proton + Nicotinamide adenine dinucleotide - reduced  (cytosol)
   Genes: HMPREF9508_RS11980 or WP_002381968.1

29. 2-Naphthaldehyde: NAD+ Oxidoreductase
   2-Naphthaldehyde + Water + Nicotinamide adenine dinucleotide <-> beta-Naphthoic acid + 2 proton + Nicotinamide adenine dinucleotide - reduced  (cytosol)
   Genes: HMPREF9508_RS11980 or WP_002381968.1

30. 2-phenyl-1,3-propanediol monocarbamate:NAD+ oxidoreductase
   2-Phenyl-1,3-propanediol monocarbamate + Nicotinamide adenine dinucleotide <-> 3-Carbamoyl-2-phenylpropionaldehyde + proton + Nicotinamide adenine dinucleotide - reduced  (cytosol)
   Genes: HMPREF9508_RS14160 or HMPREF9508_RS15585 or WP_002406860.1 or WP_002354901.1

31. ATP:streptomycin 6-phosphotransferase
   ATP + Streptomycin <-> ADP + Streptomycin 6-phosphate  (cytosol)
   Genes: WP_002355594.1 or HMPREF9508_RS15045

32. trans-3-Chloro-2-propene-1-ol:NAD+ oxidoreductase
   Nicotinamide adenine dinucleotide + trans-3-Chloro-2-propene-1-ol <-> proton + Nicotinamide adenine dinucleotide - reduced + trans-3-Chloroallyl aldehyde  (cytosol)
   Genes: WP_002354901.1 or WP_002406860.1 or HMPREF9508_RS15585 or HMPREF9508_RS14160

33. 6-thioinosine 5-monophosphate:NAD+ oxidoreductase
   6-Thioinosine 5-monophosphate + Water + Nicotinamide adenine dinucleotide <-> 6-Thioxanthine 5-monophosphate + proton + Nicotinamide adenine dinucleotide - reduced  (cytosol)
   Genes: WP_002355966.1

34. ATP:viomycin O-phosphotransferase
   ATP + Viomycin <-> ADP + proton + O-Phosphoviomycin  (cytosol)
   Genes: WP_002356519.1 or HMPREF9508_RS08485 or WP_002406745.1 or WP_002392579.1 or WP_002355572.1

Genes: WP_002355939.1, WP_002354901.1, HMPREF9508_RS15585, HMPREF9508_RS14160, WP_002406860.1, WP_002381968.1, HMPREF9508_RS11980, WP_002354907.1, HMPREF9508_RS07895, WP_002356588.1, HMPREF9508_RS08310, WP_002383919.1, HMPREF9508_RS07475, HMPREF9508_RS15995, HMPREF9508_RS16260, HMPREF9508_RS04100, WP_002386203.1, HMPREF9508_RS04040, WP_002386031.1, WP_002357291.1, HMPREF9508_RS14865, WP_002385863.1, WP_002356761.1, WP_002355594.1, HMPREF9508_RS15045, WP_002355966.1, WP_002356519.1, HMPREF9508_RS08485, WP_002406745.1, WP_002392579.1, WP_002355572.1